Lactobacillus fabifermentans T30PCM01 (Tjmoutinho/Lactobacillus), a genome-scale metabolic model of Lactiplantibacillus fabifermentans T30PCM01: subsystems with one or two reactions
The model file names no subsystems; reactions are grouped by the subsystem or pathway that their identifiers have in BiGG, VMH, KEGG or MetaCyc, so a group may be only a fragment of its pathway.

Biosynthesis of siderophore group nonribosomal peptides
1. Isochorismate pyruvate-hydrolase (rxn02177_c), EC 3.3.2.1
   H2O + Isochorismate -> Pyruvate + 2,3-Dihydroxy-2,3-dihydrobenzoate  (cytosol)
   Genes: 1400520_._3_._peg_._1481

Limonene and pinene degradation
1. trans-2-Methyl-5-isopropylhexa-2,5-dienal dehydrogenase (rxn04271_c), EC 1.2.1.-
   H2O + NAD + trans-2-Methyl-5-isopropylhexa-2,5-dienal <-> NADH + 2 H+ + trans-2-Methyl-5-isopropylhexa-2,5-dienoic acid  (cytosol)
   Genes: 1400520_._3_._peg_._2230
2. cis-2-Methyl-5-isopropylhexa-2,5-dienal dehydrogenase (rxn04270_c), EC 1.2.1.-
   H2O + NAD + cis-2-Methyl-5-isopropylhexa-2,5-dienal <-> NADH + 2 H+ + cis-2-Methyl-5-isopropylhexa-2,5-dienoic acid  (cytosol)
   Genes: 1400520_._3_._peg_._2230

S-adenosyl-L-methionine cycle I
1. S-ribosylhomocysteine lyase (rxn05958_c), EC 4.4.1.21
   S-Ribosylhomocysteine -> Homocysteine + 4-5-dihydroxy-2-3-pentanedione  (cytosol)
   Genes: 1400520_._3_._peg_._3142 or 1400520_._3_._peg_._651

superpathway of purines degradation in plants
1. Guanosine aminohydrolase (rxn01547_c), EC 3.5.4.15
   H2O + H+ + Guanosine <-> NH3 + Xanthosine  (cytosol)
   Genes: 1400520_._3_._peg_._2205

homospermidine biosynthesis
1. Spermidine:putrescine 4-aminobutyltransferase (propane-1,3-diamine-forming) (rxn01405_c), EC 2.5.1.44, 2.5.1.45
   Putrescine + Spermidine <-> 1,3-Propanediamine + Homospermidine  (cytosol)
   Genes: 1400520_._3_._peg_._2284

(aminomethyl)phosphonate degradation
1. diphosphate phosphohydrolase (rxn00001_c), EC 3.6.1.1
   H2O + PPi -> 2 Phosphate + H+  (cytosol)
   Genes: 1400520_._3_._peg_._1567

Tropane, piperidine and pyridine alkaloid biosynthesis
1. Putrescine:putrescine 4-aminobutyltransferase (ammonia-forming) (rxn00015_c), EC 2.5.1.44
   2 Putrescine <-> NH3 + Homospermidine  (cytosol)
   Genes: 1400520_._3_._peg_._2284

beta-Alanine metabolism
1. N-Acetyl-beta-alanine amidohydrolase (rxn00658_c), EC 3.5.1.21
   H2O + N-Acetyl-beta-alanine <-> Acetate + beta-Alanine  (cytosol)
   Genes: 1400520_._3_._peg_._511
2. beta-alanyl-CoA ammonia-lyase (acryloyl-CoA-forming) (rxn02182_c), EC 4.3.1.6
   beta-Alanyl-CoA <-> NH3 + Acrylyl-CoA  (cytosol)
   Genes: 1400520_._3_._peg_._653

Taurine and hypotaurine metabolism
1. ATP:acetate phosphotransferase (rxn00225_c), EC 2.7.2.1, 2.7.2.15
   ATP + Acetate <-> ADP + Acetylphosphate  (cytosol)
   Genes: 1400520_._3_._peg_._193 or 1400520_._3_._peg_._1969 or 1400520_._3_._peg_._313
2. acetyl-CoA:phosphate acetyltransferase (rxn00173_c), EC 2.3.1.8
   Phosphate + Acetyl-CoA <-> CoA + Acetylphosphate  (cytosol)
   Genes: 1400520_._3_._peg_._682

pyruvate fermentation to opines
1. N-(D-1-carboxyethyl)-beta-alanine:NAD+ oxidoreductase (beta-alanine-forming) (rxn00655_c), EC 1.5.1.26
   H2O + NAD + beta-Alanopine <-> NADH + Pyruvate + H+ + beta-Alanine  (cytosol)
   Genes: 1400520_._3_._peg_._1590

2-O-alpha-mannosyl-D-glycerate degradation
1. 2-O-(6-phospho-alpha-D-mannosyl)-D-glycerate 6-phosphomannohydrolase (rxn08884_c), EC 3.2.1.170
   H2O + 2(alpha-D-Mannosyl-6-phosphate)-D-glycerate <-> H+ + Glycerate + D-mannose-6-phosphate  (cytosol)
   Genes: 1400520_._3_._peg_._3187

L-proline biosynthesis II (from arginine)
1. L-Citrulline N5-carbamoyldihydrolase (rxn00465_c), EC 3.5.1.20
   H2O + 2 H+ + Citrulline <-> CO2 + NH3 + Ornithine  (cytosol)
   Genes: 1400520_._3_._peg_._2231 or 1400520_._3_._peg_._2859

poly(ribitol phosphate) wall teichoic acid biosynthesis I (B. subtilis)
1. UDP-N-acetyl-D-mannosamine:N-acetyl-beta-D-glucosaminyldiphosphoundecaprenol beta-1,4-N-acetylmannosaminyltransferase (rxn03852_c), EC 2.4.1.187
   UDP-N-acetyl-D-mannosamine + Undecaprenyl diphospho N-acetyl-glucosamine <-> UDP + N-Acetyl-beta-D-mannosaminyl-1,4-N-acetyl-D- glucosaminyldiphosphoundecaprenol  (cytosol)
   Genes: 1400520_._3_._peg_._513

fructan biosynthesis
1. sucrose:sucrose 1'-beta-D-fructosyltransferase (rxn00012_c), EC 2.4.1.99
   2 Sucrose <-> D-Glucose + 1F-beta-D-Fructosylsucrose  (cytosol)
   Genes: 1400520_._3_._peg_._2768 or 1400520_._3_._peg_._514

glycerol degradation I
1. glycerol transport in/out via diffusion reversible (rxn05581_c)
   Glycerol [cytosol] <-> Glycerol [extracellular]
   Genes: 1400520_._3_._peg_._1013 or 1400520_._3_._peg_._245

citrate lyase activation
1. ATP:3'-dephospho-CoA 5-triphosphoribosyltransferase (rxn09320_c), EC 2.4.2.52, 2.7.8.25
   ATP + Dephospho-CoA <-> Adenine + 2'-(5''-triphosphoribosyl)-3'-dephospho-CoA  (cytosol)
   Genes: 1400520_._3_._peg_._2094

Clavulanic acid biosynthesis
1. rxn03762 (rxn03762_c), EC 2.5.1.66
   L-Arginine + Glyceraldehyde3-phosphate <-> Phosphate + H+ + L-N2-(2-Carboxyethyl)arginine  (cytosol)
   Genes: 1400520_._3_._peg_._2081 or 1400520_._3_._peg_._456

Synthesis and degradation of ketone bodies
1. acetyl-CoA:acetoacetyl-CoA C-acetyltransferase (thioester-hydrolysing, carboxymethyl-forming) (rxn01454_c), EC 2.3.3.10, 4.1.3.5
   H2O + Acetyl-CoA + Acetoacetyl-CoA -> CoA + H+ + HMG-CoA  (cytosol)
   Genes: 1400520_._3_._peg_._1730

Arachidonic acid metabolism
1. Glutathione: 15-HPETE oxidoreductase (rxn04841_c), EC 1.11.1.9
   2 GSH + 15(S)-HPETE <-> H2O + Oxidized glutathione + 15(S)-HETE  (cytosol)
   Genes: 1400520_._3_._peg_._201
2. Glutathione: 5-HPETE oxidoreductase (rxn04840_c), EC 1.11.1.9
   2 GSH + 5(S)-HPETE <-> H2O + Oxidized glutathione + 5-HETE  (cytosol)
   Genes: 1400520_._3_._peg_._201

Ether lipid metabolism
1. rxn07261 (rxn07261_c), EC 2.7.8.1
   CMP + 2 H+ + Plasmenylethanolamine <-> CDPethanolamine + 1-Alkenyl-2-acylglycerol  (cytosol)
   Genes: 1400520_._3_._peg_._1927
2. CDPethanolamine:1-alkyl-2-acylglycerol ethanolaminephosphotransferase (rxn07100_c), EC 2.7.8.1
   CDPethanolamine + 1-Alkyl-2-acylglycerol <-> CMP + 2 H+ + 1-Alkyl-2-acylglycerophosphoethanolamine  (cytosol)
   Genes: 1400520_._3_._peg_._1927

Lipoic acid metabolism
1. ATP:lipoate adenylyltransferase (rxn07584_c), EC 2.7.7.63
   ATP + Lipoate <-> PPi + Lipoyl-AMP  (cytosol)
   Genes: 1400520_._3_._peg_._2293

succinoglycan biosynthesis
1. UDP galactose:undecaprenyl-phosphate galactose phosphotransferase (rxn01119_c), EC 2.7.8.6
   UDP-galactose + Undecaprenylphosphate <-> UMP + alpha-D-Galactosyl-diphosphoundecaprenol  (cytosol)
   Genes: 1400520_._3_._peg_._1059 or 1400520_._3_._peg_._1807

Selenocompound metabolism
1. selenophosphate:L-seryl-tRNASec selenium transferase (rxn09244_c), EC 2.9.1.1
   H+ + Selenophosphate + L-Seryl-tRNA(Sec) <-> Phosphate + L-Selenocysteinyl-tRNA(Sec)  (cytosol)
   Genes: 1400520_._3_._peg_._672

Polycyclic aromatic hydrocarbon degradation
1. rxn03921 (rxn03921_c), EC 1.2.1.-
   H2O + NAD + 1-Hydroxy-2-naphthaldehyde <-> NADH + 2 H+ + 1-Hydroxy-2-naphthoate  (cytosol)
   Genes: 1400520_._3_._peg_._2230
2. 2-formylbenzoate:NAD+ oxidoreductase (rxn03915_c), EC 1.2.1.78
   H2O + NAD + o-Formylbenzoic acid <-> NADH + 2 H+ + Phthalate  (cytosol)
   Genes: 1400520_._3_._peg_._2230

Lysine degradation
1. 6-Amino-2-oxohexanoate cyclation (rxn02916_c)
   2-Oxo-6-aminocaproate -> H2O + H+ + delta1-Piperideine-2-carboxylate  (cytosol)
2. N2-(D-1-carboxylethyl)-L-lysine:NADP+ oxidoreductase (L-lysine-forming) (rxn00314_c), EC 1.5.1.16
   H2O + NADP + Lysopine <-> NADPH + Pyruvate + L-Lysine + H+  (cytosol)
   Genes: 1400520_._3_._peg_._510

Chloroalkane and chloroalkene degradation
1. trans-3-Chloro-2-propene-1-ol:NAD+ oxidoreductase (rxn14054_c), EC 1.1.1.1
   NAD + trans-3-Chloro-2-propene-1-ol <-> NADH + H+ + 3-Chloroallyl aldehyde  (cytosol)
   Genes: 1400520_._3_._peg_._3005 or 1400520_._3_._peg_._3058 or 1400520_._3_._peg_._3358 or 1400520_._3_._peg_._348 or 1400520_._3_._peg_._857
2. cis-3-Chloro-2-propene-1-ol:NAD+ oxidoreductase (rxn14089_c), EC 1.1.1.1
   NAD + cis-3-Chloro-2-propene-1-ol <-> NADH + H+ + cis-3-Chloroallyl aldehyde  (cytosol)
   Genes: 1400520_._3_._peg_._3005 or 1400520_._3_._peg_._3058 or 1400520_._3_._peg_._3358 or 1400520_._3_._peg_._348 or 1400520_._3_._peg_._857

Flavone and flavonol biosynthesis
1. S-Adenosyl-L-methionine:5,7,4'-trihydroxyflavone 4'-O-methyltransferase (rxn02548_c), EC 2.1.1.75
   S-Adenosyl-L-methionine + Apigenin <-> S-Adenosyl-homocysteine + H+ + Acacetin  (cytosol)
   Genes: 1400520_._3_._peg_._2679 or 1400520_._3_._peg_._3425

rubber biosynthesis
1. Farnesyl diphosphate:Isopentenyl diphosphate farnesyl cistransferase (rxn03843_c), EC 2.5.1.-
   Isopentenyldiphosphate + Farnesyldiphosphate -> PPi + H+ + trans,trans,cis-Geranylgeranyl diphosphate  (cytosol)
   Genes: 1400520_._3_._peg_._1714

Nitrogen metabolism
1. nitrite:NADP+ oxidoreductase (rxn00572_c), EC 1.7.1.2, 1.7.1.3
   H2O + NADP + Nitrite <-> NADPH + H+ + Nitrate  (cytosol)
   Genes: 1400520_._3_._peg_._2771

sophoraflavanone G biosynthesis
1. dimethylallyl-diphosphate:leachianone-G 2''-dimethylallyltransferase (rxn14090_c), EC 2.5.1.71
   DMAPP + Leachianone G <-> PPi + H+ + Sophoraflavanone G  (cytosol)
   Genes: 1400520_._3_._peg_._1335

Fatty Acid Degradation
1. primary_alcohol:NAD+ oxidoreductase (rxn05871_c), EC 1.1.1.1, 1.1.1.71
   NAD + 1-Alcohol <-> NADH + H+ + RCHO  (cytosol)
   Genes: 1400520_._3_._peg_._3005 or 1400520_._3_._peg_._3058 or 1400520_._3_._peg_._3358 or 1400520_._3_._peg_._348 or 1400520_._3_._peg_._857
2. Acetyl-CoA:acetyl-CoA C-acetyltransferase (rxn00178_c), EC 2.3.1.9
   2 Acetyl-CoA -> CoA + Acetoacetyl-CoA  (cytosol)

heterolactic fermentation
1. rxn11040 (rxn11040_c), EC 1.1.1.343, 1.1.1.44
   NAD + 6-Phospho-D-gluconate <-> NADH + CO2 + D-Ribulose5-phosphate  (cytosol)
   Genes: 1400520_._3_._peg_._1304 or 1400520_._3_._peg_._2226

ATP biosynthesis
1. F(1)-ATPase (rxn10042_c), EC 3.6.3.14, 7.1.2.2
   ADP [cytosol] + Phosphate [cytosol] + 4 H+ [extracellular] <-> H2O [cytosol] + ATP [cytosol] + 3 H+ [cytosol]
   Genes: 1400520_._3_._peg_._2082 and 1400520_._3_._peg_._2083 and 1400520_._3_._peg_._2084 and 1400520_._3_._peg_._2085

D-Alanine metabolism
1. alanine racemase (rxn00283_c), EC 5.1.1.1
   L-Alanine <-> D-Alanine  (cytosol)
   Genes: 1400520_._3_._peg_._473
2. D-AlanineD-Alanine ligase (ADP-forming) (rxn00851_c), EC 6.3.2.4
   ATP + 2 D-Alanine -> ADP + Phosphate + H+ + Ala-Ala  (cytosol)

Citrate cycle (TCA cycle)
1. (S)-malate hydro-lyase (fumarate-forming) (rxn00799_c), EC 4.2.1.2
   L-Malate <-> H2O + Fumarate  (cytosol)
   Genes: 1400520_._3_._peg_._2314

Lipopolysaccharide biosynthesis
1. CTP:3-deoxy-D-manno-octulosonate cytidylyltransferase (rxn02405_c), EC 2.7.7.38
   CTP + KDO -> PPi + H+ + CMP-KDO  (cytosol)
   Genes: 1400520_._3_._peg_._1713

superpathway of methylglyoxal degradation
1. D-lactate dehydrogenase (rxn08783_c), EC 1.1.-.-, 1.1.2.4, 1.1.5.-
   D-Lactate + Ubiquinone-8 -> Pyruvate + Ubiquinol-8  (cytosol)
   Genes: 1400520_._3_._peg_._1721 or 1400520_._3_._peg_._746

aerobic respiration I (cytochrome c)
1. dihydronicotinamide adenine dinucleotide-coenzyme Q reductase (rxn08975_c), EC 1.6.5.2, 1.6.5.3, 1.6.5.9
   NADH + H+ + Ubiquinone-8 -> NAD + Ubiquinol-8  (cytosol)
   Genes: 1400520_._3_._peg_._2609 or 1400520_._3_._peg_._317

dibenzothiophene desulfurization
1. 2'-hydroxybiphenyl-2-sulfinate sulfohydrolase (rxn05060_c), EC 3.13.1.3
   H2O + 2'-Hydroxybiphenyl-2-sulfinate <-> Sulfite + 2-Biphenylol  (cytosol)
   Genes: 1400520_._3_._peg_._159 or 1400520_._3_._peg_._173

lactose degradation II
1. 3-Ketolactose galactohydrolase (rxn03273_c), EC 3.2.1.23
   H2O + 3-Ketolactose <-> beta-D-Glucose + 3-Keto-beta-D-galactose  (cytosol)
   Genes: 1400520_._3_._peg_._2951 or 1400520_._3_._peg_._3122 or 1400520_._3_._peg_._461

Carotenoid biosynthesis
1. violaxanthin-neoxanthin isomerase (epoxide-opening) (rxn04757_c), EC 5.3.99.9
   Violaxanthin <-> Neoxanthin  (cytosol)
   Genes: 1400520_._3_._peg_._2675 or 1400520_._3_._peg_._541
2. violaxanthin-neoxanthin isomerase (epoxide-opening) (rxn04760_c), EC 5.3.99.9
   9'-cis-Neoxanthin <-> 9-cis-Violaxanthin  (cytosol)
   Genes: 1400520_._3_._peg_._2675 or 1400520_._3_._peg_._541

Cyanoamino acid metabolism
1. (Z)-phenylacetaldehyde-oxime hydro-lyase (rxn07454_c), EC 4.99.1.7
   (Z)-Phenylacetaldehyde oxime <-> H2O + Benzyl cyanide  (cytosol)
   Genes: 1400520_._3_._peg_._473

ophiobolin F biosynthesis
1. geranylgeranyl-diphosphate:isopentenyl-diphosphate transtransferase (rxn05287_c), EC 2.5.1.81
   Isopentenyldiphosphate + Geranylgeranyl diphosphate -> PPi + H+ + pendp  (cytosol)
   Genes: (1400520_._3_._peg_._924 or 1400520_._3_._peg_._962) or 1400520_._3_._peg_._925

Metabolism of xenobiotics by cytochrome P450
1. Trichloroethanol:NAD+ oxidoreductase (rxn04908_c), EC 1.1.1.1
   NADH + H+ + Chloral hydrate <-> H2O + NAD + Trichloroethanol  (cytosol)
   Genes: 1400520_._3_._peg_._3005 or 1400520_._3_._peg_._3058 or 1400520_._3_._peg_._3358 or 1400520_._3_._peg_._348 or 1400520_._3_._peg_._857

Glycerolipid metabolism
1. ATP:glycerol 3-phosphotransferase (rxn00615_c), EC 2.7.1.30
   ATP + Glycerol <-> ADP + H+ + Glycerol-3-phosphate  (cytosol)
   Genes: 1400520_._3_._peg_._2988 or 1400520_._3_._peg_._708
2. Glycerol:NAD+ oxidoreductase (rxn00763_c), EC 1.1.1.-, 1.1.1.1, 1.1.1.21
   NAD + Glycerol <-> NADH + H+ + D-Glyceraldehyde  (cytosol)
   Genes: 1400520_._3_._peg_._3005 or 1400520_._3_._peg_._3058 or 1400520_._3_._peg_._3358 or 1400520_._3_._peg_._348 or 1400520_._3_._peg_._857

Glycosphingolipid biosynthesis - ganglio series
1. CMP-N-acetylneuraminate:alpha-N-acetylneuraminyl-2,3-beta-D-galactoside alpha-2,8-N-acetylneuraminyltransferase (rxn06735_c), EC 2.4.99.8
   CMP-N-acetylneuraminate + GM3 <-> CMP + H+ + GD3  (cytosol)
   Genes: 1400520_._3_._peg_._1363
2. D-Galactosyl-N-acetyl-D-galactosaminyl-(N-acetylneuraminyl)-D- galactosyl-D-glucosylceramide galactohydrolase (rxn11612_c), EC 3.2.1.23
   H2O + GM1 <-> Galactose + GM2  (cytosol)
   Genes: 1400520_._3_._peg_._2951 or 1400520_._3_._peg_._3122 or 1400520_._3_._peg_._461

Benzoate degradation
1. 4-Carboxymuconolactone carboxy-lyase (rxn02483_c), EC 4.1.1.44
   H+ + 4-Carboxymuconolactone -> CO2 + 3-oxoadipate-enol-lactone  (cytosol)
   Genes: 1400520_._3_._peg_._2484 or 1400520_._3_._peg_._2485
2. 4-hydroxybenzoate,NADPH:oxygen oxidoreductase (1-hydroxylating, decarboxylating) (rxn00963_c), EC 1.14.13.64
   H2O + NADP + CO2 + Quinol -> NADPH + O2 + 2 H+ + 4-Hydroxybenzoate  (cytosol)

L-methionine salvage from L-homocysteine
1. S-methylmethionine homocysteine transmethylase (rxn08703_c), EC 2.1.1.10
   Homocysteine + S-Methyl-L-methionine <-> 2 L-Methionine + H+  (cytosol)
   Genes: 1400520_._3_._peg_._1171

Zeatin biosynthesis
1. 2-Isopentenyl-diphosphate:ATP delta2-isopentenyltransferase (rxn07841_c), EC 2.5.1.-, 2.5.1.112
   ATP + DMAPP <-> PPi + H+ + Isopentenyl-ATP  (cytosol)
   Genes: 1400520_._3_._peg_._2787
2. 2-Isopentenyl-diphosphate:ADP delta2-isopentenyltransferase (rxn07842_c), EC 2.5.1.-, 2.5.1.112
   ADP + DMAPP <-> PPi + H+ + Isopentenyl-ADP  (cytosol)
   Genes: 1400520_._3_._peg_._2787

L-lysine biosynthesis V
1. rxn04658 (rxn04658_c), EC 1.2.1.-
   NADPH + H+ + N2-Acetyl-L-aminoadipyl-delta-phosphate -> NADP + Phosphate + N2-Acetyl-L-aminoadipate semialdehyde  (cytosol)
   Genes: 1400520_._3_._peg_._2230

Sesquiterpenoid and triterpenoid biosynthesis
1. (2E,6E)-farnesyl-diphosphate lyase [(3E,6E)-alpha-farnesene-forming] (rxn14294_c), EC 4.2.3.46
   Farnesyldiphosphate <-> PPi + H+ + alpha-Farnesene  (cytosol)
   Genes: 1400520_._3_._peg_._1162

Drug metabolism - other enzymes
1. 5-fluorouridine monophosphate:diphosphate phospho-alpha-D-ribosyl-transferase (rxn11759_c), EC 2.4.2.10
   PRPP + 5-FU <-> PPi + 5-Fluorouridine monophosphate  (cytosol)
   Genes: 1400520_._3_._peg_._2344
2. 5'-deoxy-5-fluorocytidine aminohydrolase (rxn11749_c), EC 3.5.4.5
   H2O + H+ + 5'-Deoxy-5-fluorocytidine <-> NH3 + Doxifluridine  (cytosol)
   Genes: 1400520_._3_._peg_._1360

Styrene degradation
1. AMID5 (rxn03839_c), EC 3.5.1.4
   H2O + Acrylamide -> NH3 + Acrylate  (cytosol)
   Genes: 1400520_._3_._peg_._406

C5-Branched dibasic acid metabolism
1. methyloxaloacetate carboxy-lyase (2-oxobutanoate-forming) (rxn00736_c), EC 4.1.1.3
   CO2 + 2-Oxobutyrate <-> H+ + Methyloxaloacetate  (cytosol)
   Genes: 1400520_._3_._peg_._1464

Tyrosine metabolism
1. 4-Hydroxyphenylpyruvate:oxygen oxidoreductase (decarboxylating) (rxn00033_c), EC 1.2.3.13
   O2 + 2 p-hydroxyphenylpyruvate <-> 2 CO2 + 2 4-Hydroxyphenylacetate  (cytosol)
   Genes: 1400520_._3_._peg_._1815 or 1400520_._3_._peg_._297 or 1400520_._3_._peg_._724 or 1400520_._3_._peg_._942
2. 3,4-Dihydroxyphenylethyleneglycol:NAD+ oxidoreductase (rxn03333_c), EC 1.1.1.1
   NAD + 3,4-Dihydroxyphenylethyleneglycol <-> NADH + H+ + 3,4-Dihydroxymandelaldehyde  (cytosol)
   Genes: 1400520_._3_._peg_._3005 or 1400520_._3_._peg_._3058 or 1400520_._3_._peg_._3358 or 1400520_._3_._peg_._348 or 1400520_._3_._peg_._857

sedoheptulose bisphosphate bypass
1. ATP:Sedoheptulose 7-phosphate 1-phosphotransferase (rxn01343_c), EC 2.7.1.11
   ATP + Sedoheptulose7-phosphate <-> ADP + H+ + Sedoheptulose 1,7-bisphosphate  (cytosol)
   Genes: 1400520_._3_._peg_._1622 or 1400520_._3_._peg_._882

pentose phosphate pathway (oxidative branch) I
1. D-glucose-6-phosphate:NADP+ 1-oxidoreductase (rxn00604_c), EC 1.1.1.363, 1.1.1.49
   NADP + D-glucose-6-phosphate <-> NADPH + H+ + 6-phospho-D-glucono-1-5-lactone  (cytosol)
   Genes: 1400520_._3_._peg_._2316

superpathway of pentose and pentitol degradation
1. D-Arabinonate hydro-lyase (rxn02172_c), EC 4.2.1.5
   D-Arabinonate <-> H2O + 2-Dehydro-3-deoxy-D-xylonate  (cytosol)
   Genes: 1400520_._3_._peg_._129

L-leucine degradation I
1. 4-methyl-2-oxopentanoate:NAD+ oxidoreductase (CoA-mehtylpropanoylating) (rxn01207_c), EC 1.2.1.25
   NAD + CoA + 4MOP -> NADH + CO2 + Isovaleryl-CoA  (cytosol)

L-isoleucine degradation I
1. (S)-3-methyl-2-oxopentanoate:NAD+ 2-oxidoreductase (CoA-methylbutanoylating) (rxn02269_c), EC 1.2.1.-, 1.2.1.25
   NAD + CoA + 3MOP -> NADH + CO2 + 2-Methylbutyryl-CoA  (cytosol)

enterobacterial common antigen biosynthesis
1. UDP-N-acetyl-D-glucosamine:undecaprenyl-phosphate N-acetyl-D-glucosamine phosphotransferase (rxn08040_c), EC 2.7.8.33
   UDP-N-acetylglucosamine + Undecaprenylphosphate -> UMP + Undecaprenyl diphospho N-acetyl-glucosamine  (cytosol)

superpathway of ergosterol biosynthesis I
1. Squalene synthase (rxn04147_c), EC 2.5.1.21
   NADP + 2 PPi + H+ + Supraene -> NADPH + 2 Farnesyldiphosphate  (cytosol)